Pathway: Integrated stress response (ISR) signaling pathway - Rhizobium sp. K102
KEGG pathway rhik04156
Organism: Rhizobium sp. K102 (Prokaryotes > Bacteria > Alphaproteobacteria > Rhizobium)
Projected from a reference pathway through KEGG orthologs, so not all of it need apply to this organism.
Only part of this genome's gene assignments is listed here.
Class: Cellular Processes > Cell growth and death

Genes:
- dnaK (MHI61_23030): molecular chaperone DnaK [K04043]
- groL (MHI61_16905): chaperonin GroEL [K04077; EC 5.6.1.7]
- groL (MHI61_19470): chaperonin GroEL [K04077; EC 5.6.1.7]
- groL (MHI61_27870): chaperonin GroEL [K04077; EC 5.6.1.7]
